# Oxidative phosphorylation - Staphylococcus xylosus HKUOPL8
KEGG pathway sxy00190
Organism: Staphylococcus xylosus HKUOPL8 (Prokaryotes > Bacteria > Bacilli > Staphylococcus)
Derived from the reference map by orthology, which does not show that the pathway is active here.
Class: Metabolism > Energy metabolism

## Reactions
  Succinate + Quinone => Fumarate + Hydroquinone. Quinone + Succinate <=> Hydroquinone + Fumarate (R02164, EC 1.3.5.1). Catalysed by succinate dehydrogenase flavoprotein subunit: sdhA (BE24_03035); succinate dehydrogenase iron-sulfur subunit: sdhB (BE24_03040); succinate dehydrogenase cytochrome b subunit: BE24_03030.

## Other genes on the map
  BE24_02080: NADH dehydrogenase [K03885; EC 1.6.5.9]
  BE24_02095: NADH dehydrogenase [K03885; EC 1.6.5.9]
  BE24_02910: protoheme IX farnesyltransferase [K02257; EC 2.5.1.141]
  BE24_02610: quinol oxidase subunit 4 [K02829; EC 7.1.1.5]
  BE24_02615: cytochrome C oxidase subunit III [K02828; EC 7.1.1.5]
  BE24_02620: quinol oxidase subunit 1 [K02827; EC 7.1.1.5]
  BE24_02625: quinol oxidase subunit 2 [K02826; EC 7.1.1.5]
  BE24_02750: cytochrome D ubiquinol oxidase subunit I [K00425; EC 7.1.1.7]
  BE24_02755: cytochrome D ubiquinol oxidase subunit II [K00426; EC 7.1.1.7]
  BE24_07995: ATP F0F1 synthase subunit alpha [K02111; EC 7.1.2.2, 7.2.2.1]
  BE24_07985: ATP F0F1 synthase subunit beta [K02112; EC 7.1.2.2, 7.2.2.1]
  BE24_07990: ATP synthase F0F1 subunit gamma [K02115]
  BE24_08000: ATP synthase F0F1 subunit delta [K02113]
  BE24_07980: ATP synthase F0F1 subunit epsilon [K02114]
  BE24_08015: ATP synthase subunit A [K02108]
  BE24_08005: ATP F0F1 synthase subunit B [K02109]
  BE24_08010: ATP synthase F0F1 subunit C [K02110]
  BE24_07510: inorganic pyrophosphatase [K15986; EC 3.6.1.1]
  BE24_09815: polyphosphate kinase [K00937; EC 2.7.4.1]

## Modules complete in this genome
  Cytochrome aa3-600 menaquinol oxidase (M00416)
  F-type ATPase, prokaryotes and chloroplasts (M00157)
